One subsystem of Serinicoccus-marinus (paromita98/RECONSTRUCTION-OF-GENOME-SCALE-METABOLIC-MODEL), a genome-scale metabolic model of Serinicoccus marinus: 10 reactions and 5 genes.

1. Acetate:CoA ligase (AMP-forming), EC 6.2.1.1
   ATP + CoA + Acetate => PPi + H+ + AMP + Acetyl-CoA  (cytosol)
   Genes: NZ_CP043808_1_2086134_2084263 or NZ_CP043808_1_3177693_3175987

2. pyruvate ferredoxin oxidoreductase, EC 1.2.7.1, 1.2.7.2
   H+ + CO2 + Acetyl-CoA + 2 Reducedferredoxin <=> Pyruvate + CoA + 2 Oxidizedferredoxin  (cytosol)

3. PDH2, EC 1.2.7.1, 1.2.7.2
   2 H+ + Pyruvate + CoA + FMN => CO2 + Acetyl-CoA + FMNH2  (cytosol)

4. 2-oxobutanoate:ferredoxin 2-oxidoreductase (CoA-propionylating), EC 1.2.7.1, 1.2.7.2
   CoA + 2-Oxobutyrate + 2 Oxidizedferredoxin => H+ + CO2 + Propionyl-CoA + 2 Reducedferredoxin  (cytosol)

5. ATP:acetate phosphotransferase, EC 2.7.2.1
   ATP + Acetate <=> ADP + Acetylphosphate  (cytosol)
   Genes: NZ_CP043808_1_1576087_1575014

6. ATP:acetate adenylyltransferase, EC 6.2.1.1
   ATP + Acetate => PPi + Acetyl adenylate  (cytosol)
   Genes: NZ_CP043808_1_2086134_2084263 or NZ_CP043808_1_3177693_3175987

7. acetyl adenylate:CoA acetyltransferase, EC 6.2.1.1
   CoA + Acetyl adenylate => H+ + AMP + Acetyl-CoA  (cytosol)
   Genes: NZ_CP043808_1_2086134_2084263 or NZ_CP043808_1_3177693_3175987

8. Formate:tetrahydrofolate ligase (ADP-forming), EC 6.3.4.3
   ATP + Formate + Tetrahydrofolate => Phosphate + ADP + 10-Formyltetrahydrofolate  (cytosol)
   Genes: NZ_CP043808_1_2673600_2671945

9. 5,10-Methenyltetrahydrofolate 5-hydrolase(decyclizing), EC 3.5.4.9
   H2O + 5-10-Methenyltetrahydrofolate <=> H+ + 10-Formyltetrahydrofolate  (cytosol)
   Genes: NZ_CP043808_1_2310305_2309475

10. 5,10-methylenetetrahydrofolate:NADP+ oxidoreductase, EC 1.5.1.5
   NADP + 5-10-Methylenetetrahydrofolate <=> NADPH + 5-10-Methenyltetrahydrofolate  (cytosol)
   Genes: NZ_CP043808_1_2310305_2309475

Subsystem: reductive glycine pathway of autotrophic CO2 fixation